One subsystem of agita_genomic (mishakula-group/Dechloromonas_agitata_GSM), a genome-scale metabolic model of an organism or community that the file does not name: 15 reactions and 16 genes.
The model file names no subsystems; reactions are grouped by the subsystem or pathway that their identifiers have in BiGG, VMH, KEGG or MetaCyc, so a group may be only a fragment of its pathway.

- ATP0 [agitata_c] + tRNA(Tyr)0 [agitata_c] + L-Tyrosine0 [agitata_c] + 0.01 agitata_TYRTRS_agitata_c upper bound [fraction_reaction] <-> AMP0 [agitata_c] + H+0 [agitata_c] + PPi0 [agitata_c] + L-Tyrosyl-tRNA(Tyr)0 [agitata_c] + 0.01 agitata_TYRTRS_agitata_c lower bound [fraction_reaction]. L-Tyrosine:tRNA(Tyr) ligase (AMP-forming) (EC 6.1.1.1), encoded by agitata_NZ_KI912532_1_3523650_3524921.
- L-Arginine0 [agitata_c] + ATP0 [agitata_c] + tRNA(Arg)0 [agitata_c] + 0.01 agitata_ARGTRS_agitata_c upper bound [fraction_reaction] <-> AMP0 [agitata_c] + L-Arginyl-tRNA0 [agitata_c] + H+0 [agitata_c] + PPi0 [agitata_c] + 0.01 agitata_ARGTRS_agitata_c lower bound [fraction_reaction]. L-Arginine:tRNA(Arg) ligase (AMP-forming) (EC 6.1.1.19), encoded by agitata_NZ_KI912532_1_1243494_1245254.
- L-Asparagine0 [agitata_c] + ATP0 [agitata_c] + tRNA(Asn)0 [agitata_c] + 0.01 agitata_ASNTRS_agitata_c upper bound [fraction_reaction] <-> AMP0 [agitata_c] + Asn-tRNA(Asn)0 [agitata_c] + H+0 [agitata_c] + PPi0 [agitata_c] + 0.01 agitata_ASNTRS_agitata_c lower bound [fraction_reaction]. L-Asparagine:tRNA(Asn) ligase (AMP-forming) (EC 6.1.1.22), no gene assigned.
- ATP0 [agitata_c] + L-Cysteine0 [agitata_c] + tRNA(Cys)0 [agitata_c] + 0.01 agitata_CYSTRS_agitata_c upper bound [fraction_reaction] <-> AMP0 [agitata_c] + L-Cysteinyl-tRNA(Cys)0 [agitata_c] + H+0 [agitata_c] + PPi0 [agitata_c] + 0.01 agitata_CYSTRS_agitata_c lower bound [fraction_reaction]. L-Cysteine:tRNA(Cys) ligase (AMP-forming) (EC 6.1.1.16), encoded by agitata_NZ_KI912532_1_57105_55738.
- ATP0 [agitata_c] + L-Glutamine0 [agitata_c] + tRNA(Gln)0 [agitata_c] + 0.01 agitata_GLNTRS_agitata_c upper bound [fraction_reaction] <-> AMP0 [agitata_c] + Gln-tRNA(Gln)0 [agitata_c] + H+0 [agitata_c] + PPi0 [agitata_c] + 0.01 agitata_GLNTRS_agitata_c lower bound [fraction_reaction]. L-Glutamine:tRNA(Gln) ligase (AMP-forming) (EC 6.1.1.18), encoded by agitata_NZ_KI912532_1_1737098_1735302.
- ATP0 [agitata_c] + L-Histidine0 [agitata_c] + tRNA(His)0 [agitata_c] + 0.01 agitata_HISTRS_agitata_c upper bound [fraction_reaction] <-> AMP0 [agitata_c] + H+0 [agitata_c] + L-Histidyl-tRNA(His)0 [agitata_c] + PPi0 [agitata_c] + 0.01 agitata_HISTRS_agitata_c lower bound [fraction_reaction]. L-Histidine:tRNA(His) ligase (AMP-forming) (EC 6.1.1.21), encoded by agitata_NZ_KI912532_1_2136846_2138066.
- ATP0 [agitata_c] + L-Leucine0 [agitata_c] + tRNA(Leu)0 [agitata_c] + 0.01 agitata_LEUTRS_agitata_c upper bound [fraction_reaction] <-> AMP0 [agitata_c] + H+0 [agitata_c] + L-Leucyl-tRNA0 [agitata_c] + PPi0 [agitata_c] + 0.01 agitata_LEUTRS_agitata_c lower bound [fraction_reaction]. L-Leucine:tRNA(Leu) ligase (AMP-forming) (EC 6.1.1.4), encoded by agitata_NZ_KI912532_1_337255_339858 and agitata_NZ_KI912532_1_337255_339861.
- ATP0 [agitata_c] + L-Methionine0 [agitata_c] + tRNA(Met)0 [agitata_c] + 0.01 agitata_METTRS_agitata_c upper bound [fraction_reaction] <-> AMP0 [agitata_c] + H+0 [agitata_c] + L-Methionyl-tRNA0 [agitata_c] + PPi0 [agitata_c] + 0.01 agitata_METTRS_agitata_c lower bound [fraction_reaction]. L-Methionine:tRNAMet ligase (AMP-forming) (EC 6.1.1.10), encoded by agitata_NZ_KI912532_1_1494726_1492633.
- ATP0 [agitata_c] + L-Phenylalanine0 [agitata_c] + tRNA(Phe)0 [agitata_c] + 0.01 agitata_PHETRS_agitata_c upper bound [fraction_reaction] <-> AMP0 [agitata_c] + H+0 [agitata_c] + L-Phenylalanyl-tRNA(Phe)0 [agitata_c] + PPi0 [agitata_c] + 0.01 agitata_PHETRS_agitata_c lower bound [fraction_reaction]. L-Phenylalanine:tRNA(Ala) ligase (AMP-forming) (EC 6.1.1.20), encoded by agitata_NZ_KI912532_1_2877236_2874858 and agitata_NZ_KI912532_1_2878304_2877264.
- ATP0 [agitata_c] + L-Proline0 [agitata_c] + tRNA(Pro)0 [agitata_c] + 0.01 agitata_PROTRS_agitata_c upper bound [fraction_reaction] <-> AMP0 [agitata_c] + 2 H+0 [agitata_c] + PPi0 [agitata_c] + L-Prolyl-tRNA(Pro)0 [agitata_c] + 0.01 agitata_PROTRS_agitata_c lower bound [fraction_reaction]. L-proline:tRNA(Pro) ligase (AMP-forming) (EC 6.1.1.15), encoded by agitata_NZ_KI912532_1_1633669_1631951.
- ATP0 [agitata_c] + L-Serine0 [agitata_c] + tRNA(Ser)0 [agitata_c] + 0.01 agitata_SERTRS_agitata_c upper bound [fraction_reaction] <-> AMP0 [agitata_c] + 2 H+0 [agitata_c] + PPi0 [agitata_c] + L-Seryl-tRNA(Ser)0 [agitata_c] + 0.01 agitata_SERTRS_agitata_c lower bound [fraction_reaction]. L-Serine:tRNA(Ser) ligase (AMP-forming) (EC 6.1.1.11), encoded by agitata_NZ_KI912532_1_3204690_3203413.
- ATP0 [agitata_c] + L-Threonine0 [agitata_c] + tRNA(Thr)0 [agitata_c] + 0.01 agitata_THRTRS_agitata_c upper bound [fraction_reaction] <-> AMP0 [agitata_c] + 2 H+0 [agitata_c] + PPi0 [agitata_c] + L-Threonyl-tRNA(Thr)0 [agitata_c] + 0.01 agitata_THRTRS_agitata_c lower bound [fraction_reaction]. L-Threonine:tRNA(Thr) ligase (AMP-forming) (EC 6.1.1.3), encoded by agitata_NZ_KI912532_1_2881550_2879643.
- L-Aspartate0 [agitata_c] + ATP0 [agitata_c] + tRNA(Asp)0 [agitata_c] + 0.01 agitata_ASPTRS_agitata_c upper bound [fraction_reaction] <-> AMP0 [agitata_c] + L-Aspartyl-tRNA(Asp)0 [agitata_c] + H+0 [agitata_c] + PPi0 [agitata_c] + 0.01 agitata_ASPTRS_agitata_c lower bound [fraction_reaction]. L-Aspartate:tRNA(Asp) ligase (AMP-forming) (EC 6.1.1.23), encoded by agitata_NZ_KI912532_1_1622980_1621217.
- ATP0 [agitata_c] + L-Lysine0 [agitata_c] + tRNA(Lys)0 [agitata_c] + 0.01 agitata_LYSTRS_agitata_c upper bound [fraction_reaction] <-> AMP0 [agitata_c] + H+0 [agitata_c] + L-Lysine-tRNA (Lys)0 [agitata_c] + PPi0 [agitata_c] + 0.01 agitata_LYSTRS_agitata_c lower bound [fraction_reaction]. Lysyl-tRNA synthetase (EC 6.1.1.6), encoded by agitata_NZ_KI912532_1_3144536_3145999.
- H+0 [agitata_c] + Selenophosphate0 [agitata_c] + L-Seryl-tRNA(Sec)0 [agitata_c] + 0.01 agitata_SELCYSS_agitata_c upper bound [fraction_reaction] <-> Phosphate0 [agitata_c] + L-Selenocysteinyl-tRNA(Sec)0 [agitata_c] + 0.01 agitata_SELCYSS_agitata_c lower bound [fraction_reaction]. selenophosphate:L-seryl-tRNASec selenium transferase (EC 2.9.1.1), encoded by agitata_NZ_KI912532_1_2456951_2455653.

Genes: agitata_NZ_KI912532_1_3523650_3524921, agitata_NZ_KI912532_1_1243494_1245254, agitata_NZ_KI912532_1_57105_55738, agitata_NZ_KI912532_1_1737098_1735302, agitata_NZ_KI912532_1_2136846_2138066, agitata_NZ_KI912532_1_337255_339858, agitata_NZ_KI912532_1_337255_339861, agitata_NZ_KI912532_1_1494726_1492633, agitata_NZ_KI912532_1_2877236_2874858, agitata_NZ_KI912532_1_2878304_2877264, agitata_NZ_KI912532_1_1633669_1631951, agitata_NZ_KI912532_1_3204690_3203413, agitata_NZ_KI912532_1_2881550_2879643, agitata_NZ_KI912532_1_1622980_1621217, agitata_NZ_KI912532_1_3144536_3145999, agitata_NZ_KI912532_1_2456951_2455653

Subsystem: tRNA charging